One subsystem of Generic genome-scale metabolic model of Homo sapiens (QuantitativeBiology/ai-hackathon-humangem), a genome-scale metabolic model of Homo sapiens: 42 reactions and 35 genes.

1. 2-(Nomega-L-arginino)succinate arginine-lyase (fumarate-forming), EC 4.3.2.1
   arginine + fumarate ⇌ argininosuccinate  (cytosol)
   Genes: ASL
   Evidence: PMID 11092456, 12055339

2. (S)-1-pyrroline-5-carboxylate:NAD+ oxidoreductase, EC 1.2.1.88
   1-pyrroline-5-carboxylate + 2 H2O + NAD+ → glutamate + H+ + NADH  (mitochondria)
   Genes: ALDH4A1

3. L-glutamate:NAD+ oxidoreductase (deaminating), EC 1.4.1.3
   AKG + 2 H+ + NADH + NH3 ⇌ glutamate + H2O + NAD+  (mitochondria)
   Genes: GLUD1 or GLUD2
   Evidence: PMID 11254391, 3377777

4. L-glutamate:NADP+ oxidoreductase (deaminating), EC 1.4.1.3
   AKG + 2 H+ + NADPH + NH3 ⇌ glutamate + H2O + NADP+  (mitochondria)
   Genes: GLUD1 or GLUD2
   Evidence: PMID 11254391, 3377777

5. L-Aspartate:2-oxoglutarate aminotransferase, EC 2.6.1.1
   AKG + aspartate ⇌ glutamate + OAA  (mitochondria)
   Genes: GOT2
   Evidence: PMID 3207426, 7499788, 7719646

6. L-Alanine:2-oxoglutarate aminotransferase, EC 2.6.1.2
   AKG + alanine ⇌ glutamate + pyruvate  (mitochondria)
   Genes: GPT2
   Evidence: PMID 15663181, 2088925, 454616

7. 4-aminobutanoate:2-oxoglutarate aminotransferase, EC 2.6.1.19
   4-aminobutyrate + AKG ⇌ glutamate + succinate semialdehyde  (mitochondria)
   Genes: ABAT

8. L-Glutamate:ammonia ligase (ADP-forming), EC 6.3.1.2
   ATP + glutamate + NH3 → ADP + glutamine + Pi  (mitochondria)
   Genes: GLUL
   Evidence: PMID 11080211, 1356223, 14583610, 16213501, 7595668, 8838581, 9053810

9. L-glutamine amidohydrolase, EC 3.5.1.2, 3.5.1.38
   glutamine + H2O → glutamate + H+ + NH3  (mitochondria)
   Genes: GLS
   Evidence: PMID 11015561, 11130979, 17267261, 6704422

10. L-Glutamine:pyruvate aminotransferase, EC 2.6.1.15, 2.6.1.63
   glutamine + pyruvate → 2-oxoglutaramate + alanine  (mitochondria)
   Genes: AADAT or KYAT3
   Evidence: PMID 12850267, 1296212, 3003500, 4762917, 4797019, 4822504, 5059882

11. 2-oxoglutaramate amidohydrolase, EC 3.5.1.3
   2-oxoglutaramate + H2O → AKG + H+ + NH3  (mitochondria)
   Genes: NIT2
   Evidence: PMID 3003502, 319948, 4436326, 5114531, 894284

12. 3-sulfino-L-alanine:2-oxoglutarate aminotransferase, EC 2.6.1.1, 2.6.1.7
   3-sulfinoalanine + AKG + H+ → 3-sulfinylpyruvic acid + glutamate  (mitochondria)
   Genes: GOT2

13. L-tyrosine:2-oxoglutarate aminotransferase, EC 2.6.1.5, 2.6.1.57, 2.6.1.1
   AKG + tyrosine → 4-hydroxyphenylpyruvate + glutamate  (mitochondria)
   Genes: GOT2 or TAT

14. succinate-semialdehyde:NAD+ oxidoreductase, EC 1.2.1.24, 1.2.1.16
   H2O + NAD+ + succinate semialdehyde → 2 H+ + NADH + succinate  (mitochondria)
   Genes: ALDH5A1
   Evidence: PMID 3190233, 656447, 7616245, 7814412

15. succinate-semialdehyde:NADP+ oxidoreductase, EC 1.2.1.16
   H2O + NADP+ + succinate semialdehyde → 2 H+ + NADPH + succinate  (mitochondria)
   Evidence: PMID 4066712, 7814412

16. Formation of 4-Hydroxy-Butyrate, EC 2.3.1.9
   H+ + NADH + succinate semialdehyde → NAD+ + 4-Hydroxy-Butyrate  (mitochondria)
   Evidence: PMID 9553943, 3126356

17. glutathione:NADP+ oxidoreductase, EC 1.8.1.7
   GSSG + H+ + NADPH → 2 GSH + NADP+  (mitochondria)
   Genes: GSR
   Evidence: PMID 10708558, 10781871, 1154381, 12821209, 237922, 3003504, 31912, 4380255, 6170346, 8981046, 9621574

18. Carbon-dioxide:ammonia ligase (ADP-forming,carbamate-phosphorylating), EC 6.3.4.16
   2 ATP + CO2 + H2O + NH3 → 2 ADP + carbamoyl-phosphate + 2 H+ + Pi  (mitochondria)
   Genes: CPS1
   Evidence: PMID 15897806, 175068, 2893372, 3886433, 4347313, 7248316

19. glutathione:NADP+ oxidoreductase, EC 1.8.1.7
   GSSG + H+ + NADPH → 2 GSH + NADP+  (cytosol)
   Genes: GSR
   Evidence: PMID 10708558, 10781871, 1154381, 12821209, 237922, 3003504, 31912, 4380255, 6170346, 8981046, 9621574

20. gamma-glutamylcyclotransferase (5-oxoproline), EC 4.3.2.9
   5-oxoproline + GSH ⇌ gamma-glutamylglutathione  (cytosol)
   Genes: GGCT
   Evidence: PMID 2570694, 6150932

21. N-acetylglutamate synthase (N-acetyl-L-asparagine), EC 2.3.1.1
   CoA + H+ + N-acetyl-L-asparagine ⇌ acetyl-CoA + asparagine  (mitochondria)
   Genes: NAGS
   Evidence: PMID 12594532, 12459178

22. acetyl-CoA:L-aspartate N-acetyltransferase, EC 2.3.1.17
   acetyl-CoA + aspartate → CoA + H+ + N-acetyl-L-aspartate  (mitochondria)
   Genes: ASPNAT

23. L-asparagine amidohydrolase, EC 3.4.19.5
   asparagine + H2O → aspartate + H+ + NH3  (mitochondria)
   Genes: ASRGL1 or ASPG

24. aspartoacylase (N-acetyl-L-asparagine), EC 3.5.1.15
   H2O + N-acetyl-L-asparagine ⇌ acetate + asparagine  (cytosol)
   Genes: ASPA or ACY3
   Evidence: PMID 10837925, 8252036

25. L-asparagine amidohydrolase, EC 3.5.1.1, 3.5.1.38
   asparagine + H2O → aspartate + H+ + NH3  (cytosol)
   Genes: ASRGL1 or ASPG
   Evidence: PMID 4311065, 4894450

26. L-Citrulline:L-aspartate ligase (AMP-forming), EC 6.3.4.5
   aspartate + ATP + citrulline → AMP + argininosuccinate + H+ + PPi  (cytosol)
   Genes: ASS1
   Evidence: PMID 12055339, 518841, 6194510, 650761, 652976, 7776957

27. L-Aspartate:2-oxoglutarate aminotransferase, EC 2.6.1.1
   AKG + aspartate ⇌ glutamate + OAA  (cytosol)
   Genes: GOT1 or GOT1L1
   Evidence: PMID 3207426, 7499788, 7719646

28. L-Glutamate:ammonia ligase (ADP-forming), EC 6.3.1.2
   ATP + glutamate + NH3 → ADP + glutamine + Pi  (cytosol)
   Genes: GLUL
   Evidence: PMID 11080211, 1356223, 14583610, 16213501, 7595668, 8838581, 9053810

29. L-aspartate:L-glutamine amido-ligase (AMP-forming), EC 6.3.5.4
   aspartate + ATP + glutamine + H2O → AMP + asparagine + glutamate + H+ + PPi  (cytosol)
   Genes: ASNS
   Evidence: PMID 4216348

30. L-Alanine:2-oxoglutarate aminotransferase, EC 2.6.1.2
   AKG + alanine ⇌ glutamate + pyruvate  (cytosol)
   Genes: GPT
   Evidence: PMID 15663181, 2088925, 454616

31. L-glutamate 1-carboxy-lyase (4-aminobutanoate-forming), EC 4.1.1.15
   glutamate + H+ → 4-aminobutyrate + CO2  (cytosol)
   Genes: GAD1 or GAD2

32. glutamic-pyruvic transaminase ((S)-2-aminobutanoate), EC 2.6.1.2
   (S)-2-aminobutanoate + AKG ⇌ 2-oxobutyrate + glutamate  (cytosol)
   Genes: GPT
   Evidence: PMID 6820415

33. L-Glutamine:pyruvate aminotransferase, EC 2.6.1.15, 2.6.1.63
   glutamine + pyruvate → 2-oxoglutaramate + alanine  (cytosol)
   Genes: KYAT1
   Evidence: PMID 12850267, 1296212, 3003500, 4762917, 4797019, 4822504, 5059882

34. 2-oxoglutaramate amidohydrolase, EC 3.5.1.3
   2-oxoglutaramate + H2O → AKG + H+ + NH3  (cytosol)
   Genes: NIT2
   Evidence: PMID 3003502, 319948, 4436326, 5114531, 894284

35. alanine racemase
   D-alanine ⇌ alanine  (cytosol)

36. L-glutamine amidohydrolase, EC 3.5.1.2, 3.5.1.38
   glutamine + H2O → glutamate + H+ + NH3  (cytosol)
   Genes: CAD or GLS2
   Evidence: PMID 11015561, 11130979, 17267261, 6704422

37. D-Aspartate:oxygen oxidoreductase (deaminating), EC 1.4.3.1
   D-aspartate + FAD + H2O → FADH2 + H+ + NH3 + OAA  (peroxisome)
   Genes: DDO

38. N-Acetyl-L-aspartate amidohydrolase, EC 3.5.1.15
   H2O + N-acetyl-L-aspartate → acetate + aspartate  (cytosol)
   Genes: ASPA or ACY3

39. carbamoyl-phosphate synthase (ATP), EC 6.3.4.16
   2 ATP + HCO3- + NH3 → 2 ADP + carbamoyl-phosphate + H+ + Pi  (mitochondria)
   Genes: CPS1

40. MAR20071, EC 4.3.2.8
   epsilon-(gamma-L-Glutamyl)-L-lysine → 5-oxoproline + lysine  (cytosol)
   Genes: GGACT

41. gamma-glutamylcyclotransferase ((S)-2-aminobutanoate), EC 4.3.2.9
   (S)-2-aminobutanoate + 5-oxoproline ⇌ gamma-L-glutamyl-L-alpha-aminobutyrate  (cytosol)
   Genes: GGCT
   Evidence: PMID 2570694, 6150932

42. MAR20072, EC 4.3.2.8
   epsilon-(gamma-L-Glutamyl)-L-lysine → 5-oxoproline + lysine  (nucleus)
   Genes: GGACT

Genes: GLUD1, GLUD2, ASS1, ASL, ALDH4A1, GOT2, GOT1, GOT1L1, ASRGL1, ASPG, GSR, CPS1, GLUL, GLS, GPT, ASNS, GPT2, NIT2, KYAT1, AADAT, KYAT3, ALDH5A1, GAD1, GAD2, ABAT, TAT, NAGS, ASPA, ACY3, GGCT, DDO, ASPNAT, CAD, GLS2, GGACT

Subsystem: Alanine, aspartate and glutamate metabolism